One subsystem of Pseudomonas aeruginosa NCGM2 S1 (Bhagyasri20/ScRNA_seq), a genome-scale metabolic model of Pseudomonas aeruginosa: 6 reactions and 13 genes.
The model file names no subsystems; reactions are grouped by the subsystem or pathway that their identifiers have in BiGG, VMH, KEGG or MetaCyc, so a group may be only a fragment of its pathway.

1. Alanyl Aminopeptidase (Cys-Gly), EC 3.4.11.1, 3.4.11.2, 3.4.11.23
   L-cysteinylglycine + H2O -> L-cysteine + Glycine  (cytosol)
   Genes: 1089456.5.peg.4191 or (1089456.5.peg.3780 or 1089456.5.peg.4769) or 1089456.5.peg.5001

2. Cysteine Desulfhydrase, EC 4.4.1.1, 4.4.1.28, 4.4.1.8
   L-cysteine + H2O -> Hydrosulfide + Ammonium + Pyruvate  (cytosol)
   Genes: 1089456.5.peg.5779

3. Cysteine synthase, EC 2.5.1.47, 2.5.1.65
   O-Acetylserine + Hydrosulfide -> Acetate + L-cysteine + H+  (cytosol)
   Genes: 1089456.3.1695_7.peg or 1089456.3.1899_5.peg or 1089456.3.3723_5.peg or 1089456.3.5773_8.peg

4. 3', 5'-Bisphosphate Nucleotidase, EC 3.1.3.7, 3.1.3.97
   H2O + Adenosine 3,5-bismonophosphate(4-) -> AMP + phosphate  (cytosol)
   Genes: 1089456.5.peg.5914

5. Sulfate adenyltransferase, EC 2.7.7.4
   ATP-energy + GTP + H2O + Sulfate -> 5-adenylyl sulfate(2-) + GDP + phosphate + Diphosphate  (cytosol)
   Genes: 1089456.5.peg.1152 and 1089456.5.peg.1153

6. Adenylyl-Sulfate Kinase, EC 2.7.1.25
   5-adenylyl sulfate(2-) + ATP-energy -> ADP + H+ + Phosphoadenosine phosphosulfate  (cytosol)
   Genes: 1089456.3.1150_9.peg

Subsystem: Cysteine Metabolism